# Biosynthesis of secondary metabolites - Ottowia testudinis (part 1 of 2)
KEGG pathway otd01110
Organism: Ottowia testudinis (Prokaryotes > Bacteria > Betaproteobacteria > Ottowia)
Derived from the reference map by orthology, which does not show that the pathway is active here.
Class: Pathway map

[Valine/isoleucine biosynthesis, pyruvate => valine / 2-oxobutanoate => isoleucine (module M00019, complete in this genome)]
1. Pyruvate <=> (S)-2-Acetolactate. (S)-2-Acetolactate + CO2 <=> 2 Pyruvate (R00226, EC 2.2.1.6). Catalysed by acetolactate synthase I/II/III large subunit: J1M35_12585, J1M35_12610, J1M35_13040; acetolactate synthase I/III small subunit: ilvN (J1M35_13035).
2. (S)-2-Acetolactate <=> 3-Hydroxy-3-methyl-2-oxobutanoic acid (R05071, EC 1.1.1.86). Catalysed by ketol-acid reductoisomerase: ilvC (J1M35_13025).
3. 3-Hydroxy-3-methyl-2-oxobutanoic acid <=> (R)-2,3-Dihydroxy-3-methylbutanoate. (R)-2,3-Dihydroxy-3-methylbutanoate + NADP+ <=> 3-Hydroxy-3-methyl-2-oxobutanoic acid + NADPH + H+ (R04440, EC 1.1.1.86). Catalysed by ketol-acid reductoisomerase: ilvC.
  Alternative to steps 2-3: (S)-2-Acetolactate => (R)-2,3-Dihydroxy-3-methylbutanoate. (R)-2,3-Dihydroxy-3-methylbutanoate + NADP+ <=> (S)-2-Acetolactate + NADPH + H+ (R04439, EC 1.1.1.86). Catalysed by ketol-acid reductoisomerase: ilvC.
4. (R)-2,3-Dihydroxy-3-methylbutanoate <=> 3-Methyl-2-oxobutanoic acid. (R)-2,3-Dihydroxy-3-methylbutanoate <=> 3-Methyl-2-oxobutanoic acid + H2O (R04441, EC 4.2.1.9). Catalysed by dihydroxy-acid dehydratase: ilvD (J1M35_14035).
5. 3-Methyl-2-oxobutanoic acid <=> L-Valine. L-Valine + 2-Oxoglutarate <=> 3-Methyl-2-oxobutanoic acid + L-Glutamate (R01214, EC 2.6.1.42). Catalysed by branched-chain amino acid aminotransferase: J1M35_19415.
6. New starting compound: 2-Oxobutanoate <=> (S)-2-Aceto-2-hydroxybutanoate. Pyruvate + 2-Oxobutanoate <=> (S)-2-Aceto-2-hydroxybutanoate + CO2 (R08648, EC 2.2.1.6). Catalysed by acetolactate synthase I/II/III large subunit: J1M35_12585, J1M35_12610, J1M35_13040; acetolactate synthase I/III small subunit: ilvN.
7. (S)-2-Aceto-2-hydroxybutanoate <=> (R)-3-Hydroxy-3-methyl-2-oxopentanoate (R05069, EC 1.1.1.86). Catalysed by ketol-acid reductoisomerase: ilvC.
8. (R)-3-Hydroxy-3-methyl-2-oxopentanoate <=> (R)-2,3-Dihydroxy-3-methylpentanoate. (R)-2,3-Dihydroxy-3-methylpentanoate + NADP+ <=> (R)-3-Hydroxy-3-methyl-2-oxopentanoate + NADPH + H+ (R05068, EC 1.1.1.86). Catalysed by ketol-acid reductoisomerase: ilvC.
9. (R)-2,3-Dihydroxy-3-methylpentanoate <=> (S)-3-Methyl-2-oxopentanoic acid. (R)-2,3-Dihydroxy-3-methylpentanoate <=> (S)-3-Methyl-2-oxopentanoic acid + H2O (R05070, EC 4.2.1.9). Catalysed by dihydroxy-acid dehydratase: ilvD.
10. (S)-3-Methyl-2-oxopentanoic acid <=> L-Isoleucine. L-Isoleucine + 2-Oxoglutarate <=> (S)-3-Methyl-2-oxopentanoic acid + L-Glutamate (R02199, EC 2.6.1.42). Catalysed by branched-chain amino acid aminotransferase: J1M35_19415.

[Histidine biosynthesis, PRPP => histidine (module M00026, complete in this genome)]
1. 5-Phospho-alpha-D-ribose 1-diphosphate <=> 1-(5-Phospho-D-ribosyl)-ATP. 1-(5-Phospho-D-ribosyl)-ATP + Diphosphate <=> ATP + 5-Phospho-alpha-D-ribose 1-diphosphate (R01071, EC 2.4.2.17). Catalysed by ATP phosphoribosyltransferase: J1M35_03920; ATP phosphoribosyltransferase regulatory subunit: J1M35_15660.
2. 1-(5-Phospho-D-ribosyl)-ATP <=> Phosphoribosyl-AMP. 1-(5-Phospho-D-ribosyl)-ATP + H2O <=> Phosphoribosyl-AMP + Diphosphate (R04035, EC 3.6.1.31). Catalysed by phosphoribosyl-ATP pyrophosphohydrolase: J1M35_04025.
3. Phosphoribosyl-AMP <=> 5-(5-Phospho-D-ribosylaminoformimino)-1-(5-phosphoribosyl)-imidazole-4-carboxamide. Phosphoribosyl-AMP + H2O <=> 5-(5-Phospho-D-ribosylaminoformimino)-1-(5-phosphoribosyl)-imidazole-4-carboxamide (R04037, EC 3.5.4.19). Catalysed by phosphoribosyl-AMP cyclohydrolase: hisI (J1M35_04020).
4. 5-(5-Phospho-D-ribosylaminoformimino)-1-(5-phosphoribosyl)-imidazole-4-carboxamide <=> N-(5'-Phospho-D-1'-ribulosylformimino)-5-amino-1-(5''-phospho-D-ribosyl)-4-imidazolecarboxamide (R04640, EC 5.3.1.16). Catalysed by phosphoribosylformimino-5-aminoimidazole carboxamide ribotide isomerase: hisA (J1M35_03975).
5. N-(5'-Phospho-D-1'-ribulosylformimino)-5-amino-1-(5''-phospho-D-ribosyl)-4-imidazolecarboxamide <=> D-erythro-1-(Imidazol-4-yl)glycerol 3-phosphate. N-(5'-Phospho-D-1'-ribulosylformimino)-5-amino-1-(5''-phospho-D-ribosyl)-4-imidazolecarboxamide + L-Glutamine <=> D-erythro-1-(Imidazol-4-yl)glycerol 3-phosphate + 1-(5'-Phosphoribosyl)-5-amino-4-imidazolecarboxamide + L-Glutamate (R04558, EC 4.3.2.10). Catalysed by imidazole glycerol-phosphate synthase subunit HisF: hisF (J1M35_04010); imidazole glycerol-phosphate synthase subunit HisH: hisH (J1M35_03970).
6. D-erythro-1-(Imidazol-4-yl)glycerol 3-phosphate <=> 3-(Imidazol-4-yl)-2-oxopropyl phosphate. D-erythro-1-(Imidazol-4-yl)glycerol 3-phosphate <=> 3-(Imidazol-4-yl)-2-oxopropyl phosphate + H2O (R03457, EC 4.2.1.19). Catalysed by imidazoleglycerol-phosphate dehydratase: hisB (J1M35_03965).
7. 3-(Imidazol-4-yl)-2-oxopropyl phosphate <=> L-Histidinol phosphate. L-Histidinol phosphate + 2-Oxoglutarate <=> 3-(Imidazol-4-yl)-2-oxopropyl phosphate + L-Glutamate (R03243, EC 2.6.1.9). Catalysed by histidinol-phosphate aminotransferase: J1M35_03960, J1M35_08250.
8. L-Histidinol phosphate <=> L-Histidinol. L-Histidinol phosphate + H2O <=> L-Histidinol + Orthophosphate (R03013, EC 3.1.3.15). Catalysed by histidinol-phosphatase: J1M35_09420.
9. L-Histidinol <=> L-Histidinal. L-Histidinol + NAD+ <=> L-Histidinal + NADH + H+ (R03012, EC 1.1.1.23). Catalysed by histidinol dehydrogenase: hisD (J1M35_03925).
10. L-Histidinal <=> L-Histidine. L-Histidinal + H2O + NAD+ <=> L-Histidine + NADH + H+ (R01163, EC 1.1.1.23). Catalysed by histidinol dehydrogenase: hisD.

[Heme biosynthesis, plants and bacteria, glutamate => heme (module M00121, complete in this genome)]
1. L-Glutamate <=> L-Glutamyl-tRNA(Glu). tRNA(Glu) + L-Glutamate + ATP <=> L-Glutamyl-tRNA(Glu) + Diphosphate + AMP (R05578, EC 6.1.1.17). Catalysed by glutamyl-tRNA synthetase: J1M35_16045.
2. L-Glutamyl-tRNA(Glu) <=> (S)-4-Amino-5-oxopentanoate. L-Glutamyl-tRNA(Glu) + NADPH + H+ <=> (S)-4-Amino-5-oxopentanoate + tRNA(Glu) + NADP+ (R04109, EC 1.2.1.70). Catalysed by glutamyl-tRNA reductase: J1M35_17010.
3. (S)-4-Amino-5-oxopentanoate <=> 5-Aminolevulinate. 5-Aminolevulinate <=> (S)-4-Amino-5-oxopentanoate (R02272, EC 5.4.3.8). Catalysed by glutamate-1-semialdehyde 2,1-aminomutase: hemL (J1M35_04595).
4. 5-Aminolevulinate <=> Porphobilinogen. 2 5-Aminolevulinate <=> Porphobilinogen + 2 H2O (R00036, EC 4.2.1.24). Catalysed by porphobilinogen synthase: hemB (J1M35_19970).
5. Porphobilinogen <=> Hydroxymethylbilane. 4 Porphobilinogen + H2O <=> Hydroxymethylbilane + 4 Ammonia (R00084, EC 2.5.1.61). Catalysed by hydroxymethylbilane synthase: hemC (J1M35_12105).
6. Hydroxymethylbilane <=> Uroporphyrinogen III. Hydroxymethylbilane <=> Uroporphyrinogen III + H2O (R03165, EC 4.2.1.75). Catalysed by uroporphyrinogen III methyltransferase / synthase: J1M35_12095.
7. Uroporphyrinogen III <=> Coproporphyrinogen III. Uroporphyrinogen III <=> Coproporphyrinogen III + 4 CO2 (R03197, EC 4.1.1.37). Catalysed by uroporphyrinogen decarboxylase: J1M35_03100.
8. Coproporphyrinogen III <=> Protoporphyrinogen IX. Coproporphyrinogen III + Oxygen <=> Protoporphyrinogen IX + 2 CO2 + 2 H2O (R03220, EC 1.3.3.3). Catalysed by coproporphyrinogen III oxidase: hemF (J1M35_07295). Alternatively: Coproporphyrinogen III + 2 S-Adenosyl-L-methionine <=> Protoporphyrinogen IX + 2 CO2 + 2 L-Methionine + 2 5'-Deoxyadenosine (R06895, EC 1.3.98.3). Catalysed by oxygen-independent coproporphyrinogen III oxidase: hemN (J1M35_08065).
9. Protoporphyrinogen IX => Protoporphyrin. Protoporphyrinogen IX + 3 Acceptor <=> Protoporphyrin + 3 Reduced acceptor (R12605, EC 1.3.99.-). Catalysed by protoporphyrinogen IX oxidase: J1M35_19965.
10. Protoporphyrin <=> Heme. Protoporphyrin + Fe2+ <=> Heme + 2 H+ (R00310, EC 4.98.1.1). Catalysed by protoporphyrin/coproporphyrin ferrochelatase: J1M35_04940.

[Riboflavin biosynthesis, plants and bacteria, GTP => riboflavin/FMN/FAD (module M00125, complete in this genome)]
1. GTP <=> 2,5-Diamino-6-(5-phospho-D-ribosylamino)pyrimidin-4(3H)-one. GTP + 4 H2O <=> Formate + 2,5-Diamino-6-(5-phospho-D-ribosylamino)pyrimidin-4(3H)-one + 2 Orthophosphate (R00425, EC 3.5.4.25). Catalysed by 3,4-dihydroxy 2-butanone 4-phosphate synthase / GTP cyclohydrolase II: ribB (J1M35_06305).
2. 2,5-Diamino-6-(5-phospho-D-ribosylamino)pyrimidin-4(3H)-one <=> 5-Amino-6-(5'-phosphoribosylamino)uracil. 2,5-Diamino-6-(5-phospho-D-ribosylamino)pyrimidin-4(3H)-one + H2O <=> 5-Amino-6-(5'-phosphoribosylamino)uracil + Ammonia (R03459, EC 3.5.4.26). Catalysed by diaminohydroxyphosphoribosylaminopyrimidine deaminase / 5-amino-6-(5-phosphoribosylamino)uracil reductase: ribD (J1M35_14195).
3. 5-Amino-6-(5'-phosphoribosylamino)uracil <=> 5-Amino-6-(5'-phospho-D-ribitylamino)uracil. 5-Amino-6-(5'-phospho-D-ribitylamino)uracil + NADP+ <=> 5-Amino-6-(5'-phosphoribosylamino)uracil + NADPH + H+ (R03458, EC 1.1.1.193). Catalysed by diaminohydroxyphosphoribosylaminopyrimidine deaminase / 5-amino-6-(5-phosphoribosylamino)uracil reductase: ribD.
4. 5-Amino-6-(5'-phospho-D-ribitylamino)uracil <=> 5-Amino-6-(1-D-ribitylamino)uracil. 5-Amino-6-(5'-phospho-D-ribitylamino)uracil + H2O <=> 5-Amino-6-(1-D-ribitylamino)uracil + Orthophosphate (R07280, EC 3.1.3.104). Catalysed by FMN hydrolase / 5-amino-6-(5-phospho-D-ribitylamino)uracil phosphatase: J1M35_04935.
5. New starting compound: D-Ribulose 5-phosphate <=> L-3,4-Dihydroxybutan-2-one 4-phosphate. D-Ribulose 5-phosphate <=> L-3,4-Dihydroxybutan-2-one 4-phosphate + Formate (R07281, EC 4.1.99.12). Catalysed by 3,4-dihydroxy 2-butanone 4-phosphate synthase / GTP cyclohydrolase II: ribB.
6. 5-Amino-6-(1-D-ribitylamino)uracil + L-3,4-Dihydroxybutan-2-one 4-phosphate <=> 6,7-Dimethyl-8-(D-ribityl)lumazine. 5-Amino-6-(1-D-ribitylamino)uracil + L-3,4-Dihydroxybutan-2-one 4-phosphate <=> 6,7-Dimethyl-8-(D-ribityl)lumazine + 2 H2O + Orthophosphate (R04457, EC 2.5.1.78). Catalysed by 6,7-dimethyl-8-ribityllumazine synthase: J1M35_06300, J1M35_20100.
7. 6,7-Dimethyl-8-(D-ribityl)lumazine <=> Riboflavin. 2 6,7-Dimethyl-8-(D-ribityl)lumazine <=> Riboflavin + 5-Amino-6-(1-D-ribitylamino)uracil (R00066, EC 2.5.1.9). Catalysed by riboflavin synthase: J1M35_07130.
8. Riboflavin <=> FMN. ATP + Riboflavin <=> ADP + FMN (R00549, EC 2.7.1.26). Catalysed by riboflavin kinase / FMN adenylyltransferase: J1M35_06130.
9. FMN <=> FAD. ATP + FMN <=> Diphosphate + FAD (R00161, EC 2.7.7.2). Catalysed by riboflavin kinase / FMN adenylyltransferase: J1M35_06130.

[Shikimate pathway, phosphoenolpyruvate + erythrose-4P => chorismate (module M00022, complete in this genome)]
1. Phosphoenolpyruvate + D-Erythrose 4-phosphate <=> 2-Dehydro-3-deoxy-D-arabino-heptonate 7-phosphate. Phosphoenolpyruvate + D-Erythrose 4-phosphate + H2O <=> 2-Dehydro-3-deoxy-D-arabino-heptonate 7-phosphate + Orthophosphate (R01826, EC 2.5.1.54). Catalysed by 3-deoxy-7-phosphoheptulonate synthase: J1M35_00910, J1M35_06650, J1M35_17320.
2. 2-Dehydro-3-deoxy-D-arabino-heptonate 7-phosphate <=> 3-Dehydroquinate. 2-Dehydro-3-deoxy-D-arabino-heptonate 7-phosphate <=> 3-Dehydroquinate + Orthophosphate (R03083, EC 4.2.3.4). Catalysed by 3-dehydroquinate synthase: aroB (J1M35_17085).
3. 3-Dehydroquinate <=> 3-Dehydroshikimate. 3-Dehydroquinate <=> 3-Dehydroshikimate + H2O (R03084, EC 4.2.1.10). Catalysed by 3-dehydroquinate dehydratase II: aroQ (J1M35_00300).
4. 3-Dehydroshikimate <=> Shikimate. Shikimate + NADP+ <=> 3-Dehydroshikimate + NADPH + H+ (R02413, EC 1.1.1.25). Catalysed by shikimate dehydrogenase: aroE (J1M35_00305).
5. Shikimate <=> Shikimate 3-phosphate. ATP + Shikimate <=> ADP + Shikimate 3-phosphate (R02412, EC 2.7.1.71). Catalysed by shikimate kinase: J1M35_17090.
6. Shikimate 3-phosphate <=> 5-O-(1-Carboxyvinyl)-3-phosphoshikimate. Phosphoenolpyruvate + Shikimate 3-phosphate <=> Orthophosphate + 5-O-(1-Carboxyvinyl)-3-phosphoshikimate (R03460, EC 2.5.1.19). Catalysed by 3-phosphoshikimate 1-carboxyvinyltransferase: J1M35_15070.
7. 5-O-(1-Carboxyvinyl)-3-phosphoshikimate <=> Chorismate. 5-O-(1-Carboxyvinyl)-3-phosphoshikimate <=> Chorismate + Orthophosphate (R01714, EC 4.2.3.5). Catalysed by chorismate synthase: aroC (J1M35_06925).

[Tryptophan biosynthesis, chorismate => tryptophan (module M00023, complete in this genome)]
1. Chorismate <=> Anthranilate. Chorismate + Ammonia <=> Anthranilate + Pyruvate + H2O (R00985, EC 4.1.3.27). Catalysed by anthranilate synthase component I: J1M35_18625; anthranilate synthase component II: J1M35_18615. Alternatively: Chorismate + L-Glutamine <=> Anthranilate + Pyruvate + L-Glutamate (R00986, EC 4.1.3.27). Catalysed by anthranilate synthase component I: J1M35_18625; anthranilate synthase component II: J1M35_18615.
2. Anthranilate <=> N-(5-Phospho-D-ribosyl)anthranilate. N-(5-Phospho-D-ribosyl)anthranilate + Diphosphate <=> Anthranilate + 5-Phospho-alpha-D-ribose 1-diphosphate (R01073, EC 2.4.2.18). Catalysed by anthranilate phosphoribosyltransferase: trpD (J1M35_18605).
3. N-(5-Phospho-D-ribosyl)anthranilate <=> 1-(2-Carboxyphenylamino)-1-deoxy-D-ribulose 5-phosphate (R03509, EC 5.3.1.24). Catalysed by phosphoribosylanthranilate isomerase: J1M35_11810.
4. 1-(2-Carboxyphenylamino)-1-deoxy-D-ribulose 5-phosphate <=> Indoleglycerol phosphate. 1-(2-Carboxyphenylamino)-1-deoxy-D-ribulose 5-phosphate <=> Indoleglycerol phosphate + CO2 + H2O (R03508, EC 4.1.1.48). Catalysed by indole-3-glycerol phosphate synthase: trpC (J1M35_18600).
5. Indoleglycerol phosphate <=> L-Tryptophan. L-Serine + Indoleglycerol phosphate <=> L-Tryptophan + D-Glyceraldehyde 3-phosphate + H2O (R02722, EC 4.2.1.20). Catalysed by tryptophan synthase alpha chain: trpA (J1M35_11820); tryptophan synthase beta chain: trpB (J1M35_11815); tryptophan synthase beta chain: J1M35_16590.

[Glyoxylate cycle (module M00012, complete in this genome)]
1. Acetyl-CoA + Oxaloacetate <=> Citrate. Citrate + CoA <=> Acetyl-CoA + H2O + Oxaloacetate (R00351, EC 2.3.3.1). Catalysed by citrate synthase: gltA (J1M35_12765).
2. Citrate <=> cis-Aconitate. Citrate <=> cis-Aconitate + H2O (R01325, EC 4.2.1.3). Catalysed by aconitate hydratase: J1M35_12485; aconitate hydratase 2 / 2-methylisocitrate dehydratase: acnB (J1M35_12715).
3. cis-Aconitate <=> Isocitrate. Isocitrate <=> cis-Aconitate + H2O (R01900, EC 4.2.1.3). Catalysed by aconitate hydratase: J1M35_12485; aconitate hydratase 2 / 2-methylisocitrate dehydratase: acnB.
4. Isocitrate <=> Glyoxylate. Isocitrate <=> Succinate + Glyoxylate (R00479, EC 4.1.3.1). Catalysed by isocitrate/methylisocitrate lyase: aceA (J1M35_12570).
5. Acetyl-CoA + Glyoxylate <=> (S)-Malate. (S)-Malate + CoA <=> Acetyl-CoA + H2O + Glyoxylate (R00472, EC 2.3.3.9). Catalysed by malate synthase: J1M35_02625.
6. (S)-Malate <=> Oxaloacetate. (S)-Malate + NAD+ <=> Oxaloacetate + NADH + H+ (R00342, EC 1.1.1.37). Catalysed by malate dehydrogenase: J1M35_12730.

[Threonine biosynthesis, aspartate => homoserine => threonine (module M00018, complete in this genome)]
1. L-Aspartate <=> 4-Phospho-L-aspartate. ATP + L-Aspartate <=> ADP + 4-Phospho-L-aspartate (R00480, EC 2.7.2.4). Catalysed by aspartate kinase: J1M35_05175.
2. 4-Phospho-L-aspartate <=> L-Aspartate 4-semialdehyde. L-Aspartate 4-semialdehyde + Orthophosphate + NADP+ <=> 4-Phospho-L-aspartate + NADPH + H+ (R02291, EC 1.2.1.11). Catalysed by aspartate-semialdehyde dehydrogenase: asd (J1M35_11795).
3. L-Aspartate 4-semialdehyde <=> L-Homoserine. L-Homoserine + NAD+ <=> L-Aspartate 4-semialdehyde + NADH + H+ (R01773, EC 1.1.1.3). Catalysed by homoserine dehydrogenase: J1M35_12690. Alternatively: L-Homoserine + NADP+ <=> L-Aspartate 4-semialdehyde + NADPH + H+ (R01775, EC 1.1.1.3). Catalysed by homoserine dehydrogenase: J1M35_12690.
4. L-Homoserine <=> O-Phospho-L-homoserine. ATP + L-Homoserine <=> ADP + O-Phospho-L-homoserine (R01771, EC 2.7.1.39). Catalysed by homoserine kinase type II: J1M35_07585.
5. O-Phospho-L-homoserine <=> L-Threonine. O-Phospho-L-homoserine + H2O <=> L-Threonine + Orthophosphate (R01466, EC 4.2.3.1). Catalysed by threonine synthase: J1M35_12675.

[Leucine biosynthesis, 2-oxoisovalerate => 2-oxoisocaproate (module M00432, complete in this genome)]
1. 3-Methyl-2-oxobutanoic acid + Acetyl-CoA <=> alpha-Isopropylmalate. alpha-Isopropylmalate + CoA <=> Acetyl-CoA + 3-Methyl-2-oxobutanoic acid + H2O (R01213, EC 2.3.3.13). Catalysed by 2-isopropylmalate synthase: J1M35_13010, J1M35_13015.
2. alpha-Isopropylmalate <=> (2R,3S)-3-Isopropylmalate. alpha-Isopropylmalate <=> 2-Isopropylmaleate + H2O (R03968, EC 4.2.1.33). Catalysed by 3-isopropylmalate/(R)-2-methylmalate dehydratase large subunit: leuC (J1M35_12780); 3-isopropylmalate/(R)-2-methylmalate dehydratase small subunit: leuD (J1M35_12795). Then: (2R,3S)-3-Isopropylmalate <=> 2-Isopropylmaleate + H2O (R04001, EC 4.2.1.33). Catalysed by 3-isopropylmalate/(R)-2-methylmalate dehydratase large subunit: leuC; 3-isopropylmalate/(R)-2-methylmalate dehydratase small subunit: leuD.
3. (2R,3S)-3-Isopropylmalate => 4-Methyl-2-oxopentanoate. (2R,3S)-3-Isopropylmalate + NAD+ <=> (2S)-2-Isopropyl-3-oxosuccinate + NADH + H+ (R04426, EC 1.1.1.85). Catalysed by 3-isopropylmalate dehydrogenase: leuB (J1M35_12800). Then: 4-Methyl-2-oxopentanoate + CO2 <=> (2S)-2-Isopropyl-3-oxosuccinate (R01652). Non-enzymatic.

[dTDP-L-Rha biosynthesis, Glc-1P => dTDP-L-Rha (module M00793, complete in this genome)]
1. D-Glucose 1-phosphate <=> dTDP-glucose. dTTP + D-Glucose 1-phosphate <=> Diphosphate + dTDP-glucose (R02328, EC 2.7.7.24). Catalysed by glucose-1-phosphate thymidylyltransferase: rfbA (J1M35_18820).
2. dTDP-glucose <=> dTDP-4-oxo-6-deoxy-D-glucose. dTDP-glucose <=> dTDP-4-oxo-6-deoxy-D-glucose + H2O (R06513, EC 4.2.1.46). Catalysed by dTDP-glucose 4,6-dehydratase: rfbB (J1M35_18830).
3. dTDP-4-oxo-6-deoxy-D-glucose <=> dTDP-4-dehydro-beta-L-rhamnose (R06514, EC 5.1.3.13). Catalysed by dTDP-4-dehydrorhamnose 3,5-epimerase: rfbC (J1M35_18815).
4. dTDP-4-dehydro-beta-L-rhamnose <=> dTDP-L-rhamnose. dTDP-L-rhamnose + NADP+ <=> dTDP-4-dehydro-beta-L-rhamnose + NADPH + H+ (R02777, EC 1.1.1.133). Catalysed by dTDP-4-dehydrorhamnose reductase: rfbD (J1M35_18825).

[Phenylalanine biosynthesis, chorismate => phenylpyruvate => phenylalanine (module M00024, complete in this genome)]
1. Chorismate <=> Prephenate (R01715, EC 5.4.99.5). Catalysed by chorismate mutase / prephenate dehydratase: pheA (J1M35_15060).
2. Prephenate <=> Phenylpyruvate. Prephenate <=> Phenylpyruvate + H2O + CO2 (R01373, EC 4.2.1.51). Catalysed by chorismate mutase / prephenate dehydratase: pheA.
3. Phenylpyruvate <=> L-Phenylalanine. L-Phenylalanine + 2-Oxoglutarate <=> Phenylpyruvate + L-Glutamate (R00694, EC 2.6.1.57, 2.6.1.9). Catalysed by histidinol-phosphate aminotransferase: J1M35_03960, J1M35_08250; aromatic-amino-acid transaminase: J1M35_15360.

[Cysteine biosynthesis, serine => cysteine (module M00021, complete in this genome)]
1. L-Serine <=> O-Acetyl-L-serine. L-Serine + Acetyl-CoA <=> O-Acetyl-L-serine + CoA (R00586, EC 2.3.1.30). Catalysed by serine O-acetyltransferase: cysE (J1M35_07745), J1M35_10280.
2. O-Acetyl-L-serine + Hydrogen sulfide <=> L-Cysteine. O-Acetyl-L-serine + Hydrogen sulfide <=> L-Cysteine + Acetate (R00897, EC 2.5.1.47). Catalysed by cysteine synthase: cysK (J1M35_03735).

[C5 isoprenoid biosynthesis, non-mevalonate pathway (module M00096, partly present)]
1. D-Glyceraldehyde 3-phosphate + Pyruvate <=> 1-Deoxy-D-xylulose 5-phosphate. Pyruvate + D-Glyceraldehyde 3-phosphate <=> 1-Deoxy-D-xylulose 5-phosphate + CO2 (R05636, EC 2.2.1.7). Catalysed by 1-deoxy-D-xylulose-5-phosphate synthase: dxs (J1M35_15775).
2. 1-Deoxy-D-xylulose 5-phosphate <=> 2-C-Methyl-D-erythritol 4-phosphate. 2-C-Methyl-D-erythritol 4-phosphate + NADP+ <=> 1-Deoxy-D-xylulose 5-phosphate + NADPH + H+ (R05688, EC 1.1.1.267). Catalysed by 1-deoxy-D-xylulose-5-phosphate reductoisomerase: J1M35_05900.
3. 2-C-Methyl-D-erythritol 4-phosphate <=> 4-(Cytidine 5'-diphospho)-2-C-methyl-D-erythritol. 2-C-Methyl-D-erythritol 4-phosphate + CTP <=> 4-(Cytidine 5'-diphospho)-2-C-methyl-D-erythritol + Diphosphate (R05633, EC 2.7.7.60). Catalysed by 2-C-methyl-D-erythritol 4-phosphate cytidylyltransferase: J1M35_16550.
4. 4-(Cytidine 5'-diphospho)-2-C-methyl-D-erythritol <=> 2-Phospho-4-(cytidine 5'-diphospho)-2-C-methyl-D-erythritol. 4-(Cytidine 5'-diphospho)-2-C-methyl-D-erythritol + ATP <=> 2-Phospho-4-(cytidine 5'-diphospho)-2-C-methyl-D-erythritol + ADP (R05634, EC 2.7.1.148). Catalysed by 4-diphosphocytidyl-2-C-methyl-D-erythritol kinase: ispE (J1M35_07070).
5. 2-Phospho-4-(cytidine 5'-diphospho)-2-C-methyl-D-erythritol <=> 2-C-Methyl-D-erythritol 2,4-cyclodiphosphate. 2-Phospho-4-(cytidine 5'-diphospho)-2-C-methyl-D-erythritol <=> 2-C-Methyl-D-erythritol 2,4-cyclodiphosphate + CMP (R05637, EC 4.6.1.12). Catalysed by 2-C-methyl-D-erythritol 2,4-cyclodiphosphate synthase: J1M35_16545.
6. 2-C-Methyl-D-erythritol 2,4-cyclodiphosphate <=> 1-Hydroxy-2-methyl-2-butenyl 4-diphosphate. 2-C-Methyl-D-erythritol 2,4-cyclodiphosphate + 2 Reduced ferredoxin <=> 1-Hydroxy-2-methyl-2-butenyl 4-diphosphate + H2O + 2 Oxidized ferredoxin (R08689, EC 1.17.7.1). Catalysed by (E)-4-hydroxy-3-methylbut-2-enyl-diphosphate synthase: ispG (J1M35_15175). Alternatively: 1-Hydroxy-2-methyl-2-butenyl 4-diphosphate + H2O + Oxidized flavodoxin <=> 2-C-Methyl-D-erythritol 2,4-cyclodiphosphate + Reduced flavodoxin (R10859, EC 1.17.7.3). Catalysed by (E)-4-hydroxy-3-methylbut-2-enyl-diphosphate synthase: ispG.
7. 1-Hydroxy-2-methyl-2-butenyl 4-diphosphate <=> Isopentenyl diphosphate. 1-Hydroxy-2-methyl-2-butenyl 4-diphosphate + 2 Reduced ferredoxin + 2 H+ <=> Isopentenyl diphosphate + 2 Oxidized ferredoxin + H2O (R05884, EC 1.17.7.4). Catalysed by 4-hydroxy-3-methylbut-2-en-1-yl diphosphate reductase: ispH (J1M35_05435).
8. Isopentenyl diphosphate <=> Dimethylallyl diphosphate. Reaction R01123. No gene is listed for this step.

[Lysine biosynthesis, DAP aminotransferase pathway, aspartate => lysine (module M00527, partly present)]
1. L-Aspartate <=> 4-Phospho-L-aspartate. Reaction R00480 (J1M35_05175), as in step 1 of module M00018.
2. 4-Phospho-L-aspartate <=> L-Aspartate 4-semialdehyde. Reaction R02291 (asd), as in step 2 of module M00018.
3. L-Aspartate 4-semialdehyde <=> (2S,4S)-4-Hydroxy-2,3,4,5-tetrahydrodipicolinate. L-Aspartate 4-semialdehyde + Pyruvate <=> (2S,4S)-4-Hydroxy-2,3,4,5-tetrahydrodipicolinate + H2O (R10147, EC 4.3.3.7). Catalysed by 4-hydroxy-tetrahydrodipicolinate synthase: J1M35_09535, J1M35_12645.
4. (2S,4S)-4-Hydroxy-2,3,4,5-tetrahydrodipicolinate <=> 2,3,4,5-Tetrahydrodipicolinate. 2,3,4,5-Tetrahydrodipicolinate + NAD+ + H2O <=> (2S,4S)-4-Hydroxy-2,3,4,5-tetrahydrodipicolinate + NADH + H+ (R04198, EC 1.17.1.8). Catalysed by 4-hydroxy-tetrahydrodipicolinate reductase: dapB (J1M35_02500). Alternatively: 2,3,4,5-Tetrahydrodipicolinate + NADP+ + H2O <=> (2S,4S)-4-Hydroxy-2,3,4,5-tetrahydrodipicolinate + NADPH + H+ (R04199, EC 1.17.1.8). Catalysed by 4-hydroxy-tetrahydrodipicolinate reductase: dapB.
5. 2,3,4,5-Tetrahydrodipicolinate <=> LL-2,6-Diaminoheptanedioate. Reaction R07613. No gene is listed for this step.
6. LL-2,6-Diaminoheptanedioate <=> meso-2,6-Diaminoheptanedioate (R02735, EC 5.1.1.7). Catalysed by diaminopimelate epimerase: dapF (J1M35_17860).
7. meso-2,6-Diaminoheptanedioate <=> L-Lysine. meso-2,6-Diaminoheptanedioate <=> L-Lysine + CO2 (R00451, EC 4.1.1.20). Catalysed by diaminopimelate decarboxylase: lysA (J1M35_07780).

[Ubiquinone biosynthesis, prokaryotes, chorismate (+ polyprenyl-PP) => ubiquinol (module M00117, partly present)]
1. Chorismate <=> 4-Hydroxybenzoate. 4-Hydroxybenzoate + Pyruvate <=> Chorismate (R01302, EC 4.1.3.40). Catalysed by chorismate lyase / 3-hydroxybenzoate synthase: J1M35_13145.
2. 4-Hydroxybenzoate + all-trans-Polyprenyl diphosphate <=> 4-Hydroxy-3-polyprenylbenzoate. all-trans-Polyprenyl diphosphate + 4-Hydroxybenzoate <=> 4-Hydroxy-3-polyprenylbenzoate + Diphosphate (R05000, EC 2.5.1.39). Catalysed by 4-hydroxybenzoate polyprenyltransferase: ubiA (J1M35_02910).
3. 4-Hydroxy-3-polyprenylbenzoate <=> 2-Polyprenylphenol. Reaction R04985. No gene is listed for this step.
4. 2-Polyprenylphenol <=> 2-Polyprenyl-6-hydroxyphenol. Reaction R08768. No gene is listed for this step.
5. 2-Polyprenyl-6-hydroxyphenol <=> 2-Polyprenyl-6-methoxyphenol. 2-Polyprenyl-6-hydroxyphenol + S-Adenosyl-L-methionine <=> 2-Polyprenyl-6-methoxyphenol + S-Adenosyl-L-homocysteine (R08769, EC 2.1.1.222). Catalysed by 2-polyprenyl-6-hydroxyphenyl methylase / 3-demethylubiquinone-9 3-methyltransferase: ubiG (J1M35_15030).
6. 2-Polyprenyl-6-methoxyphenol <=> 2-Methoxy-6-all-trans-polyprenyl-1,4-benzoquinol. Reaction R12658. No gene is listed for this step.
7. 2-Methoxy-6-all-trans-polyprenyl-1,4-benzoquinol <=> 5-Methoxy-2-methyl-3-(all-trans-polyprenyl)benzene-1,4-diol. S-Adenosyl-L-methionine + 2-Methoxy-6-all-trans-polyprenyl-1,4-benzoquinol <=> S-Adenosyl-L-homocysteine + 5-Methoxy-2-methyl-3-(all-trans-polyprenyl)benzene-1,4-diol (R09737, EC 2.1.1.201). Catalysed by demethylmenaquinone methyltransferase / 2-methoxy-6-polyprenyl-1,4-benzoquinol methylase: J1M35_13675, ubiE (J1M35_16930).
8. 5-Methoxy-2-methyl-3-(all-trans-polyprenyl)benzene-1,4-diol <=> 3-Demethylubiquinol. 5-Methoxy-2-methyl-3-(all-trans-polyprenyl)benzene-1,4-diol + Reduced acceptor + Oxygen <=> 3-Demethylubiquinol + Acceptor + H2O (R12067, EC 1.14.99.60). Catalysed by 3-demethoxyubiquinol 3-hydroxylase: coq7 (J1M35_04845).
9. 3-Demethylubiquinol <=> Ubiquinol. S-Adenosyl-L-methionine + 3-Demethylubiquinol <=> S-Adenosyl-L-homocysteine + Ubiquinol (R12657, EC 2.1.1.64). Catalysed by 2-polyprenyl-6-hydroxyphenyl methylase / 3-demethylubiquinone-9 3-methyltransferase: ubiG.

[Ornithine-ammonia cycle (module M00978, partly present)]
1. Ammonia <=> L-Glutamine. ATP + L-Glutamate + Ammonia <=> ADP + Orthophosphate + L-Glutamine (R00253, EC 6.3.1.2). Catalysed by glutamine synthetase: glnA (J1M35_08620).
2. L-Glutamine <=> Carbamoyl phosphate. 2 ATP + L-Glutamine + HCO3- + H2O <=> 2 ADP + Orthophosphate + L-Glutamate + Carbamoyl phosphate (R00575, EC 6.3.5.5). Catalysed by carbamoyl-phosphate synthase large subunit: carB (J1M35_05980); carbamoyl-phosphate synthase small subunit: carA (J1M35_05960).
3. Carbamoyl phosphate <=> L-Citrulline. Carbamoyl phosphate + L-Ornithine <=> Orthophosphate + L-Citrulline (R01398, EC 2.1.3.3). Catalysed by ornithine carbamoyltransferase: argF (J1M35_09335).
4. L-Citrulline <=> N-(L-Arginino)succinate. ATP + L-Citrulline + L-Aspartate <=> AMP + Diphosphate + N-(L-Arginino)succinate (R01954, EC 6.3.4.5). Catalysed by argininosuccinate synthase: argG (J1M35_02360).
5. N-(L-Arginino)succinate <=> L-Arginine. N-(L-Arginino)succinate <=> Fumarate + L-Arginine (R01086, EC 4.3.2.1). Catalysed by argininosuccinate lyase: argH (J1M35_12150).
6. L-Arginine <=> CO2 + Ammonia. Reaction R13308. No gene is listed for this step.

[Pantothenate biosynthesis, valine/L-aspartate => pantothenate (module M00119, partly present)]
1. L-Valine <=> 3-Methyl-2-oxobutanoic acid. Reaction R01214 (J1M35_19415), as in step 5 of module M00019.
2. 3-Methyl-2-oxobutanoic acid <=> 2-Dehydropantoate. 5,10-Methylenetetrahydrofolate + 3-Methyl-2-oxobutanoic acid + H2O <=> Tetrahydrofolate + 2-Dehydropantoate (R01226, EC 2.1.2.11). Catalysed by 3-methyl-2-oxobutanoate hydroxymethyltransferase: panB (J1M35_16760).
3. 2-Dehydropantoate <=> (R)-Pantoate. Reaction R02472. No gene is listed for this step.
4. New starting compound: L-Aspartate <=> beta-Alanine. Reaction R00489. No gene is listed for this step.
5. (R)-Pantoate + beta-Alanine <=> Pantothenate. ATP + (R)-Pantoate + beta-Alanine <=> AMP + Diphosphate + Pantothenate (R02473, EC 6.3.2.1). Catalysed by pantoate--beta-alanine ligase: J1M35_16785.

[C10-C20 isoprenoid biosynthesis, bacteria (module M00364, partly present)]
1. Dimethylallyl diphosphate + Isopentenyl diphosphate <=> Geranyl diphosphate. Dimethylallyl diphosphate + Isopentenyl diphosphate <=> Diphosphate + Geranyl diphosphate (R01658, EC 2.5.1.1). Catalysed by farnesyl diphosphate synthase: J1M35_15780.
2. Geranyl diphosphate + Isopentenyl diphosphate <=> trans,trans-Farnesyl diphosphate. Geranyl diphosphate + Isopentenyl diphosphate <=> Diphosphate + trans,trans-Farnesyl diphosphate (R02003, EC 2.5.1.10). Catalysed by farnesyl diphosphate synthase: J1M35_15780.
3. trans,trans-Farnesyl diphosphate + Isopentenyl diphosphate <=> Geranylgeranyl diphosphate. Reaction R02061. No gene is listed for this step.

[Further reactions]
  3-Oxo-OPC8-CoA <=> OPC6-CoA. OPC6-CoA + Acetyl-CoA <=> CoA + 3-Oxo-OPC8-CoA (R07891, EC 2.3.1.16). Catalysed by acetyl-CoA acyltransferase: J1M35_09765, J1M35_18645.
  3-Oxo-OPC6-CoA <=> OPC4-CoA. OPC4-CoA + Acetyl-CoA <=> CoA + 3-Oxo-OPC6-CoA (R07895, EC 2.3.1.16). Catalysed by acetyl-CoA acyltransferase: J1M35_09765, J1M35_18645.
  3-Oxo-OPC4-CoA <=> (+)-7-Isojasmonic acid CoA. (+)-7-Isojasmonic acid CoA + Acetyl-CoA <=> CoA + 3-Oxo-OPC4-CoA (R07899, EC 2.3.1.16). Catalysed by acetyl-CoA acyltransferase: J1M35_09765, J1M35_18645.
  Geranylgeranyl diphosphate <=> Prephytoene diphosphate. 2 Geranylgeranyl diphosphate <=> Diphosphate + Prephytoene diphosphate (R02065, EC 2.5.1.32). Catalysed by 15-cis-phytoene synthase: hpnD (J1M35_14150).
  Prephytoene diphosphate <=> 15-cis-Phytoene. Prephytoene diphosphate <=> Diphosphate + 15-cis-Phytoene (R04218, EC 2.5.1.32). Catalysed by 15-cis-phytoene synthase: hpnD.
  Acetyl-CoA <=> Acetoacetyl-CoA. 2 Acetyl-CoA <=> CoA + Acetoacetyl-CoA (R00238, EC 2.3.1.16, 2.3.1.9). Catalysed by acetyl-CoA C-acetyltransferase: J1M35_09765, J1M35_12960, J1M35_13215, J1M35_18985, J1M35_20330; acetyl-CoA acyltransferase: J1M35_09765, J1M35_18645.
  2-Phosphoglycolate <=> Glycolate. 2-Phosphoglycolate + H2O <=> Glycolate + Orthophosphate (R01334, EC 3.1.3.18). Catalysed by phosphoglycolate phosphatase: J1M35_12035.
  Glycolate + Oxygen <=> Glyoxylate + Hydrogen peroxide (R00475, EC 1.1.3.15). Catalysed by glycolate dehydrogenase FAD-linked subunit: J1M35_01010; glycolate dehydrogenase FAD-binding subunit: glcE (J1M35_02260); glycolate dehydrogenase iron-sulfur subunit: glcF (J1M35_02265).
  Hydrogen peroxide <=> Oxygen. 2 Hydrogen peroxide <=> Oxygen + 2 H2O (R00009, EC 1.11.1.6). Catalysed by catalase: J1M35_19555.
  Glyoxylate + L-Glutamate <=> 2-Oxoglutarate + Glycine. Glycine + 2-Oxoglutarate <=> Glyoxylate + L-Glutamate (R00372, EC 2.6.1.-). Catalysed by 2-aminoadipate transaminase: J1M35_12275, J1M35_17980.
  Glycine <=> L-Serine. 5,10-Methylenetetrahydrofolate + Glycine + H2O <=> Tetrahydrofolate + L-Serine (R00945, EC 2.1.2.1). Catalysed by glycine hydroxymethyltransferase: J1M35_12245.
  Hydroxypyruvate <=> D-Glycerate. D-Glycerate + NAD+ <=> Hydroxypyruvate + NADH + H+ (R01388, EC 1.1.1.81). Catalysed by glyoxylate/hydroxypyruvate/2-ketogluconate reductase: J1M35_12455.
  Hydroxypyruvate <=> D-Glycerate. D-Glycerate + NADP+ <=> Hydroxypyruvate + NADPH + H+ (R01392, EC 1.1.1.79, 1.1.1.81). Catalysed by glyoxylate/hydroxypyruvate/2-ketogluconate reductase: J1M35_12455.
  Glycine <=> Ammonia. Glycine + Tetrahydrofolate + NAD+ <=> 5,10-Methylenetetrahydrofolate + Ammonia + CO2 + NADH + H+ (R01221, EC 1.4.1.27). Catalysed by glycine cleavage system P protein (glycine dehydrogenase): gcvP (J1M35_06670); dihydrolipoyl dehydrogenase: lpdA (J1M35_11610), lpdA (J1M35_15250); glycine cleavage system T protein (aminomethyltransferase): gcvT (J1M35_06685); glycine cleavage system H protein: J1M35_05770, gcvH (J1M35_06675).
  1,4-Dihydroxy-2-naphthoate + all-trans-Polyprenyl diphosphate <=> Demethylmenaquinol. all-trans-Polyprenyl diphosphate + 1,4-Dihydroxy-2-naphthoate <=> Demethylmenaquinol + Diphosphate + CO2 (R10757, EC 2.5.1.74). Catalysed by 1,4-dihydroxy-2-naphthoate polyprenyltransferase: J1M35_18955.
  Demethylmenaquinol <=> Menaquinol. Demethylmenaquinol + S-Adenosyl-L-methionine <=> Menaquinol + S-Adenosyl-L-homocysteine (R09736, EC 2.1.1.163). Catalysed by demethylmenaquinone methyltransferase / 2-methoxy-6-polyprenyl-1,4-benzoquinol methylase: J1M35_13675, ubiE.
  D-Mannose 6-phosphate <=> D-Mannose 1-phosphate (R01818, EC 5.4.2.8). Catalysed by phosphomannomutase: J1M35_07155.
  Uroporphyrinogen III <=> Precorrin 2. 2 S-Adenosyl-L-methionine + Uroporphyrinogen III <=> 2 S-Adenosyl-L-homocysteine + Precorrin 2 (R03194, EC 2.1.1.107). Catalysed by uroporphyrin-III C-methyltransferase: cobA (J1M35_07810); uroporphyrinogen III methyltransferase / synthase: J1M35_12095.
  Anthranilate <=> Anthraniloyl-CoA. ATP + Anthranilate + CoA <=> AMP + Diphosphate + Anthraniloyl-CoA (R00982, EC 6.2.1.32). Catalysed by 2-aminobenzoate-CoA ligase: J1M35_18035.
  Anthraniloyl-CoA <=> 2-Methylquinolin-4-ol. Anthraniloyl-CoA + 2 Malonyl-CoA <=> 2-Methylquinolin-4-ol + 3 CO2 + 3 CoA (R12049, EC 2.3.1.-). Catalysed by acyl carrier protein: J1M35_10965, acpP (J1M35_11980), J1M35_12295, J1M35_13370.
  Indoleglycerol phosphate <=> Indole. Indoleglycerol phosphate <=> Indole + D-Glyceraldehyde 3-phosphate (R02340, EC 4.2.1.20). Catalysed by tryptophan synthase alpha chain: trpA; tryptophan synthase beta chain: trpB; tryptophan synthase beta chain: J1M35_16590.
  L-Methionine <=> S-Adenosyl-L-methionine. Orthophosphate + Diphosphate + S-Adenosyl-L-methionine <=> ATP + L-Methionine + H2O (R00177, EC 2.5.1.6). Catalysed by S-adenosylmethionine synthetase: J1M35_17190.
  Prephenate <=> L-Arogenate. Oxaloacetate + L-Arogenate <=> L-Aspartate + Prephenate (R01731, EC 2.6.1.57). Catalysed by aromatic-amino-acid transaminase: J1M35_15360.
  Siroheme <=> 12,18-Didecarboxysiroheme. Siroheme <=> 12,18-Didecarboxysiroheme + 2 CO2 (R12000, EC 4.1.1.111). Catalysed by siroheme decarboxylase: J1M35_08985, J1M35_08995.
  L-Arogenate <=> L-Phenylalanine. L-Arogenate <=> L-Phenylalanine + H2O + CO2 (R00691, EC 4.2.1.51). Catalysed by chorismate mutase / prephenate dehydratase: pheA.
  L-Glutamate + L-Cysteine => gamma-L-Glutamyl-L-cysteine. ATP + L-Glutamate + L-Cysteine <=> ADP + Orthophosphate + gamma-L-Glutamyl-L-cysteine (R00894, EC 6.3.2.2). Catalysed by glutamate---cysteine ligase: gshA (J1M35_02560), J1M35_13120.
  trans,trans-Farnesyl diphosphate <=> di-trans,poly-cis-Undecaprenyl diphosphate. trans,trans-Farnesyl diphosphate + 8 Isopentenyl diphosphate <=> di-trans,poly-cis-Undecaprenyl diphosphate + 8 Diphosphate (R06447, EC 2.5.1.31). Catalysed by undecaprenyl diphosphate synthase: uppS (J1M35_05890).
